# Carbapenem biosynthesis - Streptococcus pyogenes SSI-1 (serotype M3)
KEGG pathway sps00332
Organism: Streptococcus pyogenes SSI-1 (serotype M3) (Prokaryotes > Bacteria > Bacilli > Streptococcus)
The steps and any description are KEGG's general ones. This genome's genes are matched to them by orthology.
Class: Metabolism > Biosynthesis of other secondary metabolites

[Reactions]
  L-Glutamate => L-Glutamyl 5-phosphate. ATP + L-Glutamate <=> ADP + L-Glutamyl 5-phosphate (R00239, EC 2.7.2.11). Catalysed by glutamate 5-kinase: SPs0457.
  L-Glutamyl 5-phosphate => L-Glutamate 5-semialdehyde. L-Glutamate 5-semialdehyde + Orthophosphate + NADP+ <=> L-Glutamyl 5-phosphate + NADPH + H+ (R03313, EC 1.2.1.41). Catalysed by glutamate-5-semialdehyde dehydrogenase: SPs0458.
